beta-Alanine metabolism - Streptomyces sp. SM17
KEGG pathway stsm00410
Organism: Streptomyces sp. SM17 (Prokaryotes > Bacteria > Actinomycetota > Streptomyces)
The steps and any description are KEGG's general ones. This genome's genes are matched to them by orthology.
Only part of this genome's gene assignments is listed here.
Class: Metabolism > Metabolism of other amino acids

## Reactions
3-Oxopropanoate => Acetyl-CoA. 3-Oxopropanoate + CoA + NAD+ <=> Acetyl-CoA + CO2 + NADH + H+ (R00705, EC 1.2.1.18, 1.2.1.27). Catalysed by malonate-semialdehyde dehydrogenase (acetylating) / methylmalonate-semialdehyde dehydrogenase: mmsA (B9S66_08695).
3-Oxopropanoate => Acetyl-CoA. 3-Oxopropanoate + CoA + NADP+ <=> Acetyl-CoA + CO2 + NADPH + H+ (R00706, EC 1.2.1.18). Catalysed by malonate-semialdehyde dehydrogenase (acetylating) / methylmalonate-semialdehyde dehydrogenase: mmsA.
beta-Alanine <=> 3-Oxopropanoate. beta-Alanine + 2-Oxoglutarate <=> 3-Oxopropanoate + L-Glutamate (R00908, EC 2.6.1.19). Catalysed by 4-aminobutyrate aminotransferase / (S)-3-amino-2-methylpropionate transaminase / 5-aminovalerate transaminase: gabT (B9S66_23980).
